Cardiolipin Biosynthesis CL(16:1(9Z)/18:0/20:3(5Z,8Z,11Z)/20:4(5Z,8Z,11Z,14Z)) (SMP0084074, PW085092)

Organism: Caenorhabditis elegans
Category: Metabolite Pathway / Metabolic

Summary:
Cardiolipin (CL) is an important component of the inner mitochondrial membrane where it constitutes about 20% of the total lipid composition. It is essential for the optimal function of numerous enzymes that are involved in mitochondrial energy metabolism (Wikipedia). Cardiolipin biosynthesis occurs mainly in the mitochondria, but there also exists an alternative synthesis route for CDP-diacylglycerol that takes place in the endoplasmic reticulum. This second route may supplement this pathway. All membrane-localized enzymes are coloured dark green in the image. First, dihydroxyacetone phosphate (or glycerone phosphate) from glycolysis is used by the cytosolic enzyme glycerol-3-phosphate dehydrogenase [NAD(+)] to synthesize sn-glycerol 3-phosphate. Second, the mitochondrial outer membrane enzyme glycerol-3-phosphate acyltransferase esterifies an acyl-group to the sn-1 position of sn-glycerol 3-phosphate to form 1-acyl-sn-glycerol 3-phosphate (lysophosphatidic acid or LPA). Third, the enzyme 1-acyl-sn-glycerol-3-phosphate acyltransferase converts LPA into phosphatidic acid (PA or 1,2-diacyl-sn-glycerol 3-phosphate) by esterifying an acyl-group to the sn-2 position of the glycerol backbone. PA is then transferred to the inner mitochondrial membrane to continue cardiolipin synthesis. Fourth, magnesium-dependent phosphatidate cytidylyltransferase catalyzes the conversion of PA into CDP-diacylglycerol. Fifth, CDP-diacylglycerol--glycerol-3-phosphate 3-phosphatidyltransferase synthesizes phosphatidylglycerophosphate (PGP). Sixth, phosphatidylglycerophosphatase and protein-tyrosine phosphatase dephosphorylates PGP to form phosphatidylglycerol (PG). Last, cardiolipin synthase catalyzes the synthesis of cardiolipin by transferring a phosphatidyl group from a second CDP-diacylglycerol to PG.

Proteins:
Probable glycerol-3-phosphate dehydrogenase 2 (gpdh-2, P34517); Probable cardiolipin synthase (CMP-forming) (crls-1, O01916); Uncharacterized protein (F13D11.3, Q19388); CDP-diacylglycerol--glycerol-3-phosphate 3-phosphatidyltransferase (pgs-1, Q9BL79); Phosphatidate cytidylyltransferase (cdgs-1, P53439); Putative 1-acyl-sn-glycerol-3-phosphate acyltransferase acl-1 (acl-1, Q93841); Probable glycerol-3-phosphate acyltransferase, mitochondrial (acl-6, Q22949)

Metabolites:
CDP-DG(16:1(9Z)/18:0); CDP-DG(20:3(5Z,8Z,11Z)/20:4(5Z,8Z,11Z,14Z)); CL(16:1(9Z)/18:0/20:3(5Z,8Z,11Z)/20:4(5Z,8Z,11Z,14Z)); Coenzyme A; Cytidine monophosphate; Cytidine triphosphate; Dihydroxyacetone phosphate; Glycerol 3-phosphate; Hydrogen Ion; LPA(16:1(9Z)/0:0); NAD; NADH; PA(16:1(9Z)/18:0); PG(16:1(9Z)/18:0); PGP(16:1(9Z)/18:0); Palmitoleyl-CoA; Phosphate; Pyrophosphate; Stearoyl-CoA; Water

Reactions:
1. NADH + Dihydroxyacetone phosphate + Hydrogen Ion => NAD + Glycerol 3-phosphate; enzyme: Glycerol-3-phosphate dehydrogenase [NAD(+)], cytoplasmic (gpdh-2)
2. Palmitoleyl-CoA + Glycerol 3-phosphate => Coenzyme A + LPA(16:1(9Z)/0:0); enzyme: Probable glycerol-3-phosphate acyltransferase, mitochondrial (acl-6)
3. Stearoyl-CoA + LPA(16:1(9Z)/0:0) => Coenzyme A + PA(16:1(9Z)/18:0); enzyme: Putative 1-acyl-sn-glycerol-3-phosphate acyltransferase acl-1 (acl-1)
4. Transport: PA(16:1(9Z)/18:0) [Mitochondrial Outer Membrane] => PA(16:1(9Z)/18:0) [Mitochondrial Inner Membrane]
5. PA(16:1(9Z)/18:0) + Cytidine triphosphate => Pyrophosphate + CDP-DG(16:1(9Z)/18:0); enzyme: Phosphatidate cytidylyltransferase (cdgs-1); EC 2.7.7.41
6. CDP-DG(16:1(9Z)/18:0) + Glycerol 3-phosphate => PGP(16:1(9Z)/18:0) + Cytidine monophosphate; enzyme: CDP-diacylglycerol--glycerol-3-phosphate 3-phosphatidyltransferase (pgs-1); EC 2.7.8.5
7. PGP(16:1(9Z)/18:0) + Water => PG(16:1(9Z)/18:0) + Phosphate; enzyme: Uncharacterized protein (F13D11.3)
8. CDP-DG(20:3(5Z,8Z,11Z)/20:4(5Z,8Z,11Z,14Z)) + PG(16:1(9Z)/18:0) => Cytidine monophosphate + CL(16:1(9Z)/18:0/20:3(5Z,8Z,11Z)/20:4(5Z,8Z,11Z,14Z)); enzyme: Probable cardiolipin synthase (CMP-forming) (crls-1)

Linked pathways:
Glycolysis via Dihydroxyacetone phosphate

References:
PMID 22409430, PMID 28978773, PMID 26121959, PMID 7906398, PMID 9851916, PMID 24449268